Cardiolipin Biosynthesis CL(i-12:0/a-25:0/18:2(9Z,11Z)/a-25:0) (SMP0050742, PW051650)

Organism: Homo sapiens
Category: Disease

Summary:
Cardiolipin (CL) is an important component of the inner mitochondrial membrane where it constitutes about 20% of the total lipid composition. It is essential for the optimal function of numerous enzymes that are involved in mitochondrial energy metabolism. (Wikipedia) Cardiolipin biosynthesis occurs mainly in the mitochondria, but there also exists an alternative synthesis route for CDP-diacylglycerol that takes place in the endoplasmic reticulum. This second route may supplement this pathway. All membrane-localized enzymes are coloured dark green in the image. First, dihydroxyacetone phosphate (or glycerone phosphate) from glycolysis is used by the cytosolic enzyme glycerol-3-phosphate dehydrogenase [NAD(+)] to synthesize sn-glycerol 3-phosphate. Second, the mitochondrial outer membrane enzyme glycerol-3-phosphate acyltransferase esterifies an acyl-group to the sn-1 position of sn-glycerol 3-phosphate to form 1-acyl-sn-glycerol 3-phosphate (lysophosphatidic acid or LPA). Third, the enzyme 1-acyl-sn-glycerol-3-phosphate acyltransferase converts LPA into phosphatidic acid (PA or 1,2-diacyl-sn-glycerol 3-phosphate) by esterifying an acyl-group to the sn-2 position of the glycerol backbone. PA is then transferred to the inner mitochondrial membrane to continue cardiolipin synthesis. Fourth, magnesium-dependent phosphatidate cytidylyltransferase catalyzes the conversion of PA into CDP-diacylglycerol. Fifth, CDP-diacylglycerol--glycerol-3-phosphate 3-phosphatidyltransferase synthesizes phosphatidylglycerophosphate (PGP). Sixth, phosphatidylglycerophosphatase and protein-tyrosine phosphatase dephosphorylates PGP to form phosphatidylglycerol (PG). Last, cardiolipin synthase catalyzes the synthesis of cardiolipin by transferring a phosphatidyl group from a second CDP-diacylglycerol to PG. It requires a divalent metal cation cofactor. Newly synthesized cardiolipins undergo remodeling, a process carried out by the enzyme tafazzin. A mutated tafazzin gene disrupts this post-synthetic remodeling and causes Barth syndrome (BTHS), an X-linked human disease (PMID: 16973164). BTHS patients seem to lack acyl specificity and consequently, many potential cardiolipin species can exist (PMID: 16226238).

Proteins:
Phosphatidate cytidylyltransferase 2 (CDS2, O95674); Cardiolipin synthase (CRLS1, Q9UJA2); CDP-diacylglycerol--glycerol-3-phosphate 3-phosphatidyltransferase, mitochondrial (PGS1, Q32NB8); Glycerol-3-phosphate acyltransferase 1, mitochondrial (GPAM, Q9HCL2); Glycerol-3-phosphate dehydrogenase [NAD(+)], cytoplasmic (GPD1, P21695); Phosphatidylglycerophosphatase and protein-tyrosine phosphatase 1 (PTPMT1, Q8WUK0); 1-acyl-sn-glycerol-3-phosphate acyltransferase epsilon (AGPAT5, Q9NUQ2)

Metabolites:
Anteisopentacosanoyl-CoA; CDP-DG(18:2(9Z,11Z)/a-25:0); CDP-DG(i-12:0/a-25:0); CL(i-12:0/a-25:0/18:2(9Z,11Z)/a-25:0); Coenzyme A; Cytidine monophosphate; Cytidine triphosphate; Dihydroxyacetone phosphate; Glycerol 3-phosphate; Hydrogen Ion; Isododecanoyl-CoA; LPA(i-12:0/0:0); NAD; NADH; PA(i-12:0/a-25:0); PG(i-12:0/a-25:0); PGP(i-12:0/a-25:0); Phosphate; Pyrophosphate; Water

Reactions and transport:
1. NADH + Dihydroxyacetone phosphate + Hydrogen Ion => NAD + Glycerol 3-phosphate; catalyst: Glycerol-3-phosphate dehydrogenase [NAD(+)], cytoplasmic (GPD1)
2. Isododecanoyl-CoA + Glycerol 3-phosphate => Coenzyme A + LPA(i-12:0/0:0); catalyst: Glycerol-3-phosphate acyltransferase 1, mitochondrial (GPAM)
3. LPA(i-12:0/0:0) + Anteisopentacosanoyl-CoA => Coenzyme A + PA(i-12:0/a-25:0); catalyst: 1-acyl-sn-glycerol-3-phosphate acyltransferase epsilon (AGPAT5)
4. PA(i-12:0/a-25:0) + Cytidine triphosphate => CDP-DG(i-12:0/a-25:0) + Pyrophosphate; catalyst: Phosphatidate cytidylyltransferase 2 (CDS2); EC 2.7.7.41
5. CDP-DG(i-12:0/a-25:0) + Glycerol 3-phosphate => Cytidine monophosphate + PGP(i-12:0/a-25:0); catalyst: CDP-diacylglycerol--glycerol-3-phosphate 3-phosphatidyltransferase, mitochondrial (PGS1); EC 2.7.8.5
6. Water + PGP(i-12:0/a-25:0) => PG(i-12:0/a-25:0) + Phosphate; catalyst: Phosphatidylglycerophosphatase and protein-tyrosine phosphatase 1 (PTPMT1)
7. PG(i-12:0/a-25:0) + CDP-DG(18:2(9Z,11Z)/a-25:0) => Cytidine monophosphate + CL(i-12:0/a-25:0/18:2(9Z,11Z)/a-25:0); catalyst: Cardiolipin synthase (CRLS1)

Linked pathways:
Glycolysis via Dihydroxyacetone phosphate

References:
PMID 16678169, PMID 21173190, PMID 22409430, PMID 18238778, PMID 16460752, PMID 24549054, PMID 7772607, PMID 14702039, PMID 17974005